RBA model of The Consensus Genome-Scale Metabolic Model of Yeast (SchubertP/DeleteriousGenes): Sphingoglycolipid metabolism (part 2 of 2)
Organism: Saccharomyces cerevisiae S288C
180 reactions and 6 genes.

reaction | equation | compartment | EC | gene rule | PMID
r_3468: IPC synthase (PI (1-16:0, 2-16:1) ceramide-2 (C26)) | ceramide-2 (C26) [Golgi] + 1-phosphatidyl-1D-myo-inositol (1-16:0, 2-16:1) [Golgi membrane] => inositol-P-ceramide B (C26) [Golgi] + diglyceride (1-16:0, 2-16:1) [Golgi membrane] + fwd efficiency r_3468_enzyme [cytoplasm] | several | 2.-.-.- | KEI1 and AUR1 | 18296751, 9092515
r_0752_iso1: MIPC synthase (iso1) | GDP-alpha-D-mannose [Golgi] + inositol-P-ceramide B (C26) [Golgi] => GDP [Golgi] + H+ [Golgi] + mannosylinositol phosphorylceramide B (C26) [Golgi] + fwd efficiency r_0752_iso1_enzyme [cytoplasm] | several | 2.-.-.-, 2.4.-.- | CSG2 and CSH1 | 12954640, 18296751
r_3388: inositolphosphotransferase (PI (1-16:0, 2-16:1) MIPC-B (C26)) | mannosylinositol phosphorylceramide B (C26) [Golgi] + 1-phosphatidyl-1D-myo-inositol (1-16:0, 2-16:1) [Golgi membrane] => inositol phosphomannosylinositol phosphoceramide B (C26) [Golgi] + diglyceride (1-16:0, 2-16:1) [Golgi membrane] + fwd efficiency r_3388_enzyme [cytoplasm] | several | 2.-.-.- | IPT1 | 18296751, 9368028
r_3389: inositolphosphotransferase (PI (1-16:1, 2-16:1) MIPC-B (C26)) | mannosylinositol phosphorylceramide B (C26) [Golgi] + 1-phosphatidyl-1D-myo-inositol (1-16:1, 2-16:1) [Golgi membrane] => inositol phosphomannosylinositol phosphoceramide B (C26) [Golgi] + diglyceride (1-16:1, 2-16:1) [Golgi membrane] + fwd efficiency r_3389_enzyme [cytoplasm] | several | 2.-.-.- | IPT1 | 18296751, 9368028
r_3390: inositolphosphotransferase (PI (1-18:0, 2-16:1) MIPC-B (C26)) | mannosylinositol phosphorylceramide B (C26) [Golgi] + 1-phosphatidyl-1D-myo-inositol (1-18:0, 2-16:1) [Golgi membrane] => inositol phosphomannosylinositol phosphoceramide B (C26) [Golgi] + diglyceride (1-18:0, 2-16:1) [Golgi membrane] + fwd efficiency r_3390_enzyme [cytoplasm] | several | 2.-.-.- | IPT1 | 18296751, 9368028
r_3391: inositolphosphotransferase (PI (1-18:1, 2-16:1) MIPC-B (C26)) | mannosylinositol phosphorylceramide B (C26) [Golgi] + 1-phosphatidyl-1D-myo-inositol (1-18:1, 2-16:1) [Golgi membrane] => inositol phosphomannosylinositol phosphoceramide B (C26) [Golgi] + diglyceride (1-18:1, 2-16:1) [Golgi membrane] + fwd efficiency r_3391_enzyme [cytoplasm] | several | 2.-.-.- | IPT1 | 18296751, 9368028
r_3392: inositolphosphotransferase (PI (1-16:0, 2-18:1) MIPC-B (C26)) | mannosylinositol phosphorylceramide B (C26) [Golgi] + 1-phosphatidyl-1D-myo-inositol (1-16:0, 2-18:1) [Golgi membrane] => inositol phosphomannosylinositol phosphoceramide B (C26) [Golgi] + diglyceride (1-16:0, 2-18:1) [Golgi membrane] + fwd efficiency r_3392_enzyme [cytoplasm] | several | 2.-.-.- | IPT1 | 18296751, 9368028
r_3393: inositolphosphotransferase (PI (1-16:1, 2-18:1) MIPC-B (C26)) | mannosylinositol phosphorylceramide B (C26) [Golgi] + 1-phosphatidyl-1D-myo-inositol (1-16:1, 2-18:1) [Golgi membrane] => inositol phosphomannosylinositol phosphoceramide B (C26) [Golgi] + diglyceride (1-16:1, 2-18:1) [Golgi membrane] + fwd efficiency r_3393_enzyme [cytoplasm] | several | 2.-.-.- | IPT1 | 18296751, 9368028
r_3394: inositolphosphotransferase (PI (1-18:0, 2-18:1) MIPC-B (C26)) | mannosylinositol phosphorylceramide B (C26) [Golgi] + 1-phosphatidyl-1D-myo-inositol (1-18:0, 2-18:1) [Golgi membrane] => inositol phosphomannosylinositol phosphoceramide B (C26) [Golgi] + diglyceride (1-18:0, 2-18:1) [Golgi membrane] + fwd efficiency r_3394_enzyme [cytoplasm] | several | 2.-.-.- | IPT1 | 18296751, 9368028
r_3395: inositolphosphotransferase (PI (1-18:1, 2-18:1) MIPC-B (C26)) | mannosylinositol phosphorylceramide B (C26) [Golgi] + 1-phosphatidyl-1D-myo-inositol (1-18:1, 2-18:1) [Golgi membrane] => inositol phosphomannosylinositol phosphoceramide B (C26) [Golgi] + diglyceride (1-18:1, 2-18:1) [Golgi membrane] + fwd efficiency r_3395_enzyme [cytoplasm] | several | 2.-.-.- | IPT1 | 18296751, 9368028
r_0752_iso2: MIPC synthase (iso2) | GDP-alpha-D-mannose [Golgi] + inositol-P-ceramide B (C26) [Golgi] => GDP [Golgi] + H+ [Golgi] + mannosylinositol phosphorylceramide B (C26) [Golgi] + fwd efficiency r_0752_iso2_enzyme [cytoplasm] | several | 2.-.-.-, 2.4.-.- | CSG2 and SUR1 | 12954640, 18296751
r_3469: IPC synthase (PI (1-16:1, 2-16:1) ceramide-2 (C26)) | ceramide-2 (C26) [Golgi] + 1-phosphatidyl-1D-myo-inositol (1-16:1, 2-16:1) [Golgi membrane] => inositol-P-ceramide B (C26) [Golgi] + diglyceride (1-16:1, 2-16:1) [Golgi membrane] + fwd efficiency r_3469_enzyme [cytoplasm] | several | 2.-.-.- | KEI1 and AUR1 | 18296751, 9092515
r_3470: IPC synthase (PI (1-18:0, 2-16:1) ceramide-2 (C26)) | ceramide-2 (C26) [Golgi] + 1-phosphatidyl-1D-myo-inositol (1-18:0, 2-16:1) [Golgi membrane] => inositol-P-ceramide B (C26) [Golgi] + diglyceride (1-18:0, 2-16:1) [Golgi membrane] + fwd efficiency r_3470_enzyme [cytoplasm] | several | 2.-.-.- | KEI1 and AUR1 | 18296751, 9092515
r_3471: IPC synthase (PI (1-18:1, 2-16:1) ceramide-2 (C26)) | ceramide-2 (C26) [Golgi] + 1-phosphatidyl-1D-myo-inositol (1-18:1, 2-16:1) [Golgi membrane] => inositol-P-ceramide B (C26) [Golgi] + diglyceride (1-18:1, 2-16:1) [Golgi membrane] + fwd efficiency r_3471_enzyme [cytoplasm] | several | 2.-.-.- | KEI1 and AUR1 | 18296751, 9092515
r_3472: IPC synthase (PI (1-16:0, 2-18:1) ceramide-2 (C26)) | ceramide-2 (C26) [Golgi] + 1-phosphatidyl-1D-myo-inositol (1-16:0, 2-18:1) [Golgi membrane] => inositol-P-ceramide B (C26) [Golgi] + diglyceride (1-16:0, 2-18:1) [Golgi membrane] + fwd efficiency r_3472_enzyme [cytoplasm] | several | 2.-.-.- | KEI1 and AUR1 | 18296751, 9092515
r_3473: IPC synthase (PI (1-16:1, 2-18:1) ceramide-2 (C26)) | ceramide-2 (C26) [Golgi] + 1-phosphatidyl-1D-myo-inositol (1-16:1, 2-18:1) [Golgi membrane] => inositol-P-ceramide B (C26) [Golgi] + diglyceride (1-16:1, 2-18:1) [Golgi membrane] + fwd efficiency r_3473_enzyme [cytoplasm] | several | 2.-.-.- | KEI1 and AUR1 | 18296751, 9092515
r_3474: IPC synthase (PI (1-18:0, 2-18:1) ceramide-2 (C26)) | ceramide-2 (C26) [Golgi] + 1-phosphatidyl-1D-myo-inositol (1-18:0, 2-18:1) [Golgi membrane] => inositol-P-ceramide B (C26) [Golgi] + diglyceride (1-18:0, 2-18:1) [Golgi membrane] + fwd efficiency r_3474_enzyme [cytoplasm] | several | 2.-.-.- | KEI1 and AUR1 | 18296751, 9092515
r_3475: IPC synthase (PI (1-18:1, 2-18:1) ceramide-2 (C26)) | ceramide-2 (C26) [Golgi] + 1-phosphatidyl-1D-myo-inositol (1-18:1, 2-18:1) [Golgi membrane] => inositol-P-ceramide B (C26) [Golgi] + diglyceride (1-18:1, 2-18:1) [Golgi membrane] + fwd efficiency r_3475_enzyme [cytoplasm] | several | 2.-.-.- | KEI1 and AUR1 | 18296751, 9092515
r_3476: IPC synthase (PI (1-16:0, 2-16:1) ceramide-3 (C24)) | ceramide-3 (C24) [Golgi] + 1-phosphatidyl-1D-myo-inositol (1-16:0, 2-16:1) [Golgi membrane] => inositol-P-ceramide C (C24) [Golgi] + diglyceride (1-16:0, 2-16:1) [Golgi membrane] + fwd efficiency r_3476_enzyme [cytoplasm] | several | 2.-.-.- | KEI1 and AUR1 | 18296751, 9092515
r_0753_iso1: MIPC synthase (iso1) | GDP-alpha-D-mannose [Golgi] + inositol-P-ceramide C (C24) [Golgi] => GDP [Golgi] + H+ [Golgi] + mannosylinositol phosphorylceramide C (C24) [Golgi] + fwd efficiency r_0753_iso1_enzyme [cytoplasm] | several | 2.-.-.-, 2.4.-.- | CSG2 and CSH1 | 12954640, 18296751
r_3396: inositolphosphotransferase (PI (1-16:0, 2-16:1) MIPC-C (C24)) | mannosylinositol phosphorylceramide C (C24) [Golgi] + 1-phosphatidyl-1D-myo-inositol (1-16:0, 2-16:1) [Golgi membrane] => inositol phosphomannosylinositol phosphoceramide C (C24) [Golgi] + diglyceride (1-16:0, 2-16:1) [Golgi membrane] + fwd efficiency r_3396_enzyme [cytoplasm] | several | 2.-.-.- | IPT1 | 18296751, 9368028
r_3397: inositolphosphotransferase (PI (1-16:1, 2-16:1) MIPC-C (C24)) | mannosylinositol phosphorylceramide C (C24) [Golgi] + 1-phosphatidyl-1D-myo-inositol (1-16:1, 2-16:1) [Golgi membrane] => inositol phosphomannosylinositol phosphoceramide C (C24) [Golgi] + diglyceride (1-16:1, 2-16:1) [Golgi membrane] + fwd efficiency r_3397_enzyme [cytoplasm] | several | 2.-.-.- | IPT1 | 18296751, 9368028
r_3398: inositolphosphotransferase (PI (1-18:0, 2-16:1) MIPC-C (C24)) | mannosylinositol phosphorylceramide C (C24) [Golgi] + 1-phosphatidyl-1D-myo-inositol (1-18:0, 2-16:1) [Golgi membrane] => inositol phosphomannosylinositol phosphoceramide C (C24) [Golgi] + diglyceride (1-18:0, 2-16:1) [Golgi membrane] + fwd efficiency r_3398_enzyme [cytoplasm] | several | 2.-.-.- | IPT1 | 18296751, 9368028
r_3399: inositolphosphotransferase (PI (1-18:1, 2-16:1) MIPC-C (C24)) | mannosylinositol phosphorylceramide C (C24) [Golgi] + 1-phosphatidyl-1D-myo-inositol (1-18:1, 2-16:1) [Golgi membrane] => inositol phosphomannosylinositol phosphoceramide C (C24) [Golgi] + diglyceride (1-18:1, 2-16:1) [Golgi membrane] + fwd efficiency r_3399_enzyme [cytoplasm] | several | 2.-.-.- | IPT1 | 18296751, 9368028
r_3400: inositolphosphotransferase (PI (1-16:0, 2-18:1) MIPC-C (C24)) | mannosylinositol phosphorylceramide C (C24) [Golgi] + 1-phosphatidyl-1D-myo-inositol (1-16:0, 2-18:1) [Golgi membrane] => inositol phosphomannosylinositol phosphoceramide C (C24) [Golgi] + diglyceride (1-16:0, 2-18:1) [Golgi membrane] + fwd efficiency r_3400_enzyme [cytoplasm] | several | 2.-.-.- | IPT1 | 18296751, 9368028
r_3401: inositolphosphotransferase (PI (1-16:1, 2-18:1) MIPC-C (C24)) | mannosylinositol phosphorylceramide C (C24) [Golgi] + 1-phosphatidyl-1D-myo-inositol (1-16:1, 2-18:1) [Golgi membrane] => inositol phosphomannosylinositol phosphoceramide C (C24) [Golgi] + diglyceride (1-16:1, 2-18:1) [Golgi membrane] + fwd efficiency r_3401_enzyme [cytoplasm] | several | 2.-.-.- | IPT1 | 18296751, 9368028
r_3402: inositolphosphotransferase (PI (1-18:0, 2-18:1) MIPC-C (C24)) | mannosylinositol phosphorylceramide C (C24) [Golgi] + 1-phosphatidyl-1D-myo-inositol (1-18:0, 2-18:1) [Golgi membrane] => inositol phosphomannosylinositol phosphoceramide C (C24) [Golgi] + diglyceride (1-18:0, 2-18:1) [Golgi membrane] + fwd efficiency r_3402_enzyme [cytoplasm] | several | 2.-.-.- | IPT1 | 18296751, 9368028
r_3403: inositolphosphotransferase (PI (1-18:1, 2-18:1) MIPC-C (C24)) | mannosylinositol phosphorylceramide C (C24) [Golgi] + 1-phosphatidyl-1D-myo-inositol (1-18:1, 2-18:1) [Golgi membrane] => inositol phosphomannosylinositol phosphoceramide C (C24) [Golgi] + diglyceride (1-18:1, 2-18:1) [Golgi membrane] + fwd efficiency r_3403_enzyme [cytoplasm] | several | 2.-.-.- | IPT1 | 18296751, 9368028
r_0753_iso2: MIPC synthase (iso2) | GDP-alpha-D-mannose [Golgi] + inositol-P-ceramide C (C24) [Golgi] => GDP [Golgi] + H+ [Golgi] + mannosylinositol phosphorylceramide C (C24) [Golgi] + fwd efficiency r_0753_iso2_enzyme [cytoplasm] | several | 2.-.-.-, 2.4.-.- | CSG2 and SUR1 | 12954640, 18296751
r_3477: IPC synthase (PI (1-16:1, 2-16:1) ceramide-3 (C24)) | ceramide-3 (C24) [Golgi] + 1-phosphatidyl-1D-myo-inositol (1-16:1, 2-16:1) [Golgi membrane] => inositol-P-ceramide C (C24) [Golgi] + diglyceride (1-16:1, 2-16:1) [Golgi membrane] + fwd efficiency r_3477_enzyme [cytoplasm] | several | 2.-.-.- | KEI1 and AUR1 | 18296751, 9092515
r_3478: IPC synthase (PI (1-18:0, 2-16:1) ceramide-3 (C24)) | ceramide-3 (C24) [Golgi] + 1-phosphatidyl-1D-myo-inositol (1-18:0, 2-16:1) [Golgi membrane] => inositol-P-ceramide C (C24) [Golgi] + diglyceride (1-18:0, 2-16:1) [Golgi membrane] + fwd efficiency r_3478_enzyme [cytoplasm] | several | 2.-.-.- | KEI1 and AUR1 | 18296751, 9092515
r_3479: IPC synthase (PI (1-18:1, 2-16:1) ceramide-3 (C24)) | ceramide-3 (C24) [Golgi] + 1-phosphatidyl-1D-myo-inositol (1-18:1, 2-16:1) [Golgi membrane] => inositol-P-ceramide C (C24) [Golgi] + diglyceride (1-18:1, 2-16:1) [Golgi membrane] + fwd efficiency r_3479_enzyme [cytoplasm] | several | 2.-.-.- | KEI1 and AUR1 | 18296751, 9092515
r_3480: IPC synthase (PI (1-16:0, 2-18:1) ceramide-3 (C24)) | ceramide-3 (C24) [Golgi] + 1-phosphatidyl-1D-myo-inositol (1-16:0, 2-18:1) [Golgi membrane] => inositol-P-ceramide C (C24) [Golgi] + diglyceride (1-16:0, 2-18:1) [Golgi membrane] + fwd efficiency r_3480_enzyme [cytoplasm] | several | 2.-.-.- | KEI1 and AUR1 | 18296751, 9092515
r_3481: IPC synthase (PI (1-16:1, 2-18:1) ceramide-3 (C24)) | ceramide-3 (C24) [Golgi] + 1-phosphatidyl-1D-myo-inositol (1-16:1, 2-18:1) [Golgi membrane] => inositol-P-ceramide C (C24) [Golgi] + diglyceride (1-16:1, 2-18:1) [Golgi membrane] + fwd efficiency r_3481_enzyme [cytoplasm] | several | 2.-.-.- | KEI1 and AUR1 | 18296751, 9092515
r_3482: IPC synthase (PI (1-18:0, 2-18:1) ceramide-3 (C24)) | ceramide-3 (C24) [Golgi] + 1-phosphatidyl-1D-myo-inositol (1-18:0, 2-18:1) [Golgi membrane] => inositol-P-ceramide C (C24) [Golgi] + diglyceride (1-18:0, 2-18:1) [Golgi membrane] + fwd efficiency r_3482_enzyme [cytoplasm] | several | 2.-.-.- | KEI1 and AUR1 | 18296751, 9092515
r_3483: IPC synthase (PI (1-18:1, 2-18:1) ceramide-3 (C24)) | ceramide-3 (C24) [Golgi] + 1-phosphatidyl-1D-myo-inositol (1-18:1, 2-18:1) [Golgi membrane] => inositol-P-ceramide C (C24) [Golgi] + diglyceride (1-18:1, 2-18:1) [Golgi membrane] + fwd efficiency r_3483_enzyme [cytoplasm] | several | 2.-.-.- | KEI1 and AUR1 | 18296751, 9092515
r_3484: IPC synthase (PI (1-16:0, 2-16:1) ceramide-3 (C26)) | ceramide-3 (C26) [Golgi] + 1-phosphatidyl-1D-myo-inositol (1-16:0, 2-16:1) [Golgi membrane] => inositol-P-ceramide C (C26) [Golgi] + diglyceride (1-16:0, 2-16:1) [Golgi membrane] + fwd efficiency r_3484_enzyme [cytoplasm] | several | 2.-.-.- | KEI1 and AUR1 | 18296751, 9092515
r_0754_iso1: MIPC synthase (iso1) | GDP-alpha-D-mannose [Golgi] + inositol-P-ceramide C (C26) [Golgi] => GDP [Golgi] + H+ [Golgi] + mannosylinositol phosphorylceramide C (C26) [Golgi] + fwd efficiency r_0754_iso1_enzyme [cytoplasm] | several | 2.-.-.-, 2.4.-.- | CSG2 and CSH1 | 12954640, 18296751
r_3404: inositolphosphotransferase (PI (1-16:0, 2-16:1) MIPC-C (C26)) | mannosylinositol phosphorylceramide C (C26) [Golgi] + 1-phosphatidyl-1D-myo-inositol (1-16:0, 2-16:1) [Golgi membrane] => inositol phosphomannosylinositol phosphoceramide C (C26) [Golgi] + diglyceride (1-16:0, 2-16:1) [Golgi membrane] + fwd efficiency r_3404_enzyme [cytoplasm] | several | 2.-.-.- | IPT1 | 18296751, 9368028
r_3405: inositolphosphotransferase (PI (1-16:1, 2-16:1) MIPC-C (C26)) | mannosylinositol phosphorylceramide C (C26) [Golgi] + 1-phosphatidyl-1D-myo-inositol (1-16:1, 2-16:1) [Golgi membrane] => inositol phosphomannosylinositol phosphoceramide C (C26) [Golgi] + diglyceride (1-16:1, 2-16:1) [Golgi membrane] + fwd efficiency r_3405_enzyme [cytoplasm] | several | 2.-.-.- | IPT1 | 18296751, 9368028
r_3406: inositolphosphotransferase (PI (1-18:0, 2-16:1) MIPC-C (C26)) | mannosylinositol phosphorylceramide C (C26) [Golgi] + 1-phosphatidyl-1D-myo-inositol (1-18:0, 2-16:1) [Golgi membrane] => inositol phosphomannosylinositol phosphoceramide C (C26) [Golgi] + diglyceride (1-18:0, 2-16:1) [Golgi membrane] + fwd efficiency r_3406_enzyme [cytoplasm] | several | 2.-.-.- | IPT1 | 18296751, 9368028
r_3407: inositolphosphotransferase (PI (1-18:1, 2-16:1) MIPC-C (C26)) | mannosylinositol phosphorylceramide C (C26) [Golgi] + 1-phosphatidyl-1D-myo-inositol (1-18:1, 2-16:1) [Golgi membrane] => inositol phosphomannosylinositol phosphoceramide C (C26) [Golgi] + diglyceride (1-18:1, 2-16:1) [Golgi membrane] + fwd efficiency r_3407_enzyme [cytoplasm] | several | 2.-.-.- | IPT1 | 18296751, 9368028
r_3408: inositolphosphotransferase (PI (1-16:0, 2-18:1) MIPC-C (C26)) | mannosylinositol phosphorylceramide C (C26) [Golgi] + 1-phosphatidyl-1D-myo-inositol (1-16:0, 2-18:1) [Golgi membrane] => inositol phosphomannosylinositol phosphoceramide C (C26) [Golgi] + diglyceride (1-16:0, 2-18:1) [Golgi membrane] + fwd efficiency r_3408_enzyme [cytoplasm] | several | 2.-.-.- | IPT1 | 18296751, 9368028
r_3409: inositolphosphotransferase (PI (1-16:1, 2-18:1) MIPC-C (C26)) | mannosylinositol phosphorylceramide C (C26) [Golgi] + 1-phosphatidyl-1D-myo-inositol (1-16:1, 2-18:1) [Golgi membrane] => inositol phosphomannosylinositol phosphoceramide C (C26) [Golgi] + diglyceride (1-16:1, 2-18:1) [Golgi membrane] + fwd efficiency r_3409_enzyme [cytoplasm] | several | 2.-.-.- | IPT1 | 18296751, 9368028
r_3410: inositolphosphotransferase (PI (1-18:0, 2-18:1) MIPC-C (C26)) | mannosylinositol phosphorylceramide C (C26) [Golgi] + 1-phosphatidyl-1D-myo-inositol (1-18:0, 2-18:1) [Golgi membrane] => inositol phosphomannosylinositol phosphoceramide C (C26) [Golgi] + diglyceride (1-18:0, 2-18:1) [Golgi membrane] + fwd efficiency r_3410_enzyme [cytoplasm] | several | 2.-.-.- | IPT1 | 18296751, 9368028
r_3411: inositolphosphotransferase (PI (1-18:1, 2-18:1) MIPC-C (C26)) | mannosylinositol phosphorylceramide C (C26) [Golgi] + 1-phosphatidyl-1D-myo-inositol (1-18:1, 2-18:1) [Golgi membrane] => inositol phosphomannosylinositol phosphoceramide C (C26) [Golgi] + diglyceride (1-18:1, 2-18:1) [Golgi membrane] + fwd efficiency r_3411_enzyme [cytoplasm] | several | 2.-.-.- | IPT1 | 18296751, 9368028
r_0754_iso2: MIPC synthase (iso2) | GDP-alpha-D-mannose [Golgi] + inositol-P-ceramide C (C26) [Golgi] => GDP [Golgi] + H+ [Golgi] + mannosylinositol phosphorylceramide C (C26) [Golgi] + fwd efficiency r_0754_iso2_enzyme [cytoplasm] | several | 2.-.-.-, 2.4.-.- | CSG2 and SUR1 | 12954640, 18296751
r_3485: IPC synthase (PI (1-16:1, 2-16:1) ceramide-3 (C26)) | ceramide-3 (C26) [Golgi] + 1-phosphatidyl-1D-myo-inositol (1-16:1, 2-16:1) [Golgi membrane] => inositol-P-ceramide C (C26) [Golgi] + diglyceride (1-16:1, 2-16:1) [Golgi membrane] + fwd efficiency r_3485_enzyme [cytoplasm] | several | 2.-.-.- | KEI1 and AUR1 | 18296751, 9092515
r_3486: IPC synthase (PI (1-18:0, 2-16:1) ceramide-3 (C26)) | ceramide-3 (C26) [Golgi] + 1-phosphatidyl-1D-myo-inositol (1-18:0, 2-16:1) [Golgi membrane] => inositol-P-ceramide C (C26) [Golgi] + diglyceride (1-18:0, 2-16:1) [Golgi membrane] + fwd efficiency r_3486_enzyme [cytoplasm] | several | 2.-.-.- | KEI1 and AUR1 | 18296751, 9092515
r_3487: IPC synthase (PI (1-18:1, 2-16:1) ceramide-3 (C26)) | ceramide-3 (C26) [Golgi] + 1-phosphatidyl-1D-myo-inositol (1-18:1, 2-16:1) [Golgi membrane] => inositol-P-ceramide C (C26) [Golgi] + diglyceride (1-18:1, 2-16:1) [Golgi membrane] + fwd efficiency r_3487_enzyme [cytoplasm] | several | 2.-.-.- | KEI1 and AUR1 | 18296751, 9092515
r_3488: IPC synthase (PI (1-16:0, 2-18:1) ceramide-3 (C26)) | ceramide-3 (C26) [Golgi] + 1-phosphatidyl-1D-myo-inositol (1-16:0, 2-18:1) [Golgi membrane] => inositol-P-ceramide C (C26) [Golgi] + diglyceride (1-16:0, 2-18:1) [Golgi membrane] + fwd efficiency r_3488_enzyme [cytoplasm] | several | 2.-.-.- | KEI1 and AUR1 | 18296751, 9092515
r_3489: IPC synthase (PI (1-16:1, 2-18:1) ceramide-3 (C26)) | ceramide-3 (C26) [Golgi] + 1-phosphatidyl-1D-myo-inositol (1-16:1, 2-18:1) [Golgi membrane] => inositol-P-ceramide C (C26) [Golgi] + diglyceride (1-16:1, 2-18:1) [Golgi membrane] + fwd efficiency r_3489_enzyme [cytoplasm] | several | 2.-.-.- | KEI1 and AUR1 | 18296751, 9092515
r_3490: IPC synthase (PI (1-18:0, 2-18:1) ceramide-3 (C26)) | ceramide-3 (C26) [Golgi] + 1-phosphatidyl-1D-myo-inositol (1-18:0, 2-18:1) [Golgi membrane] => inositol-P-ceramide C (C26) [Golgi] + diglyceride (1-18:0, 2-18:1) [Golgi membrane] + fwd efficiency r_3490_enzyme [cytoplasm] | several | 2.-.-.- | KEI1 and AUR1 | 18296751, 9092515
r_3491: IPC synthase (PI (1-18:1, 2-18:1) ceramide-3 (C26)) | ceramide-3 (C26) [Golgi] + 1-phosphatidyl-1D-myo-inositol (1-18:1, 2-18:1) [Golgi membrane] => inositol-P-ceramide C (C26) [Golgi] + diglyceride (1-18:1, 2-18:1) [Golgi membrane] + fwd efficiency r_3491_enzyme [cytoplasm] | several | 2.-.-.- | KEI1 and AUR1 | 18296751, 9092515
r_3492: IPC synthase (PI (1-16:0, 2-16:1) ceramide-4 (C24)) | ceramide-4 (C24) [Golgi] + 1-phosphatidyl-1D-myo-inositol (1-16:0, 2-16:1) [Golgi membrane] => inositol-P-ceramide D (C24) [Golgi] + diglyceride (1-16:0, 2-16:1) [Golgi membrane] + fwd efficiency r_3492_enzyme [cytoplasm] | several | 2.-.-.- | KEI1 and AUR1 | 18296751, 9092515
r_0755_iso1: MIPC synthase (iso1) | GDP-alpha-D-mannose [Golgi] + inositol-P-ceramide D (C24) [Golgi] => GDP [Golgi] + H+ [Golgi] + mannosylinositol phosphorylceramide D (C24) [Golgi] + fwd efficiency r_0755_iso1_enzyme [cytoplasm] | several | 2.-.-.-, 2.4.-.- | CSG2 and CSH1 | 12954640, 18296751
r_3412: inositolphosphotransferase (PI (1-16:0, 2-16:1) MIPC-D (C24)) | mannosylinositol phosphorylceramide D (C24) [Golgi] + 1-phosphatidyl-1D-myo-inositol (1-16:0, 2-16:1) [Golgi membrane] => inositol phosphomannosylinositol phosphoceramide D (C24) [Golgi] + diglyceride (1-16:0, 2-16:1) [Golgi membrane] + fwd efficiency r_3412_enzyme [cytoplasm] | several | 2.-.-.- | IPT1 | 18296751, 9368028
r_3413: inositolphosphotransferase (PI (1-16:1, 2-16:1) MIPC-D (C24)) | mannosylinositol phosphorylceramide D (C24) [Golgi] + 1-phosphatidyl-1D-myo-inositol (1-16:1, 2-16:1) [Golgi membrane] => inositol phosphomannosylinositol phosphoceramide D (C24) [Golgi] + diglyceride (1-16:1, 2-16:1) [Golgi membrane] + fwd efficiency r_3413_enzyme [cytoplasm] | several | 2.-.-.- | IPT1 | 18296751, 9368028
r_3414: inositolphosphotransferase (PI (1-18:0, 2-16:1) MIPC-D (C24)) | mannosylinositol phosphorylceramide D (C24) [Golgi] + 1-phosphatidyl-1D-myo-inositol (1-18:0, 2-16:1) [Golgi membrane] => inositol phosphomannosylinositol phosphoceramide D (C24) [Golgi] + diglyceride (1-18:0, 2-16:1) [Golgi membrane] + fwd efficiency r_3414_enzyme [cytoplasm] | several | 2.-.-.- | IPT1 | 18296751, 9368028
r_3415: inositolphosphotransferase (PI (1-18:1, 2-16:1) MIPC-D (C24)) | mannosylinositol phosphorylceramide D (C24) [Golgi] + 1-phosphatidyl-1D-myo-inositol (1-18:1, 2-16:1) [Golgi membrane] => inositol phosphomannosylinositol phosphoceramide D (C24) [Golgi] + diglyceride (1-18:1, 2-16:1) [Golgi membrane] + fwd efficiency r_3415_enzyme [cytoplasm] | several | 2.-.-.- | IPT1 | 18296751, 9368028
r_3416: inositolphosphotransferase (PI (1-16:0, 2-18:1) MIPC-D (C24)) | mannosylinositol phosphorylceramide D (C24) [Golgi] + 1-phosphatidyl-1D-myo-inositol (1-16:0, 2-18:1) [Golgi membrane] => inositol phosphomannosylinositol phosphoceramide D (C24) [Golgi] + diglyceride (1-16:0, 2-18:1) [Golgi membrane] + fwd efficiency r_3416_enzyme [cytoplasm] | several | 2.-.-.- | IPT1 | 18296751, 9368028
r_3417: inositolphosphotransferase (PI (1-16:1, 2-18:1) MIPC-D (C24)) | mannosylinositol phosphorylceramide D (C24) [Golgi] + 1-phosphatidyl-1D-myo-inositol (1-16:1, 2-18:1) [Golgi membrane] => inositol phosphomannosylinositol phosphoceramide D (C24) [Golgi] + diglyceride (1-16:1, 2-18:1) [Golgi membrane] + fwd efficiency r_3417_enzyme [cytoplasm] | several | 2.-.-.- | IPT1 | 18296751, 9368028
r_3418: inositolphosphotransferase (PI (1-18:0, 2-18:1) MIPC-D (C24)) | mannosylinositol phosphorylceramide D (C24) [Golgi] + 1-phosphatidyl-1D-myo-inositol (1-18:0, 2-18:1) [Golgi membrane] => inositol phosphomannosylinositol phosphoceramide D (C24) [Golgi] + diglyceride (1-18:0, 2-18:1) [Golgi membrane] + fwd efficiency r_3418_enzyme [cytoplasm] | several | 2.-.-.- | IPT1 | 18296751, 9368028
r_3419: inositolphosphotransferase (PI (1-18:1, 2-18:1) MIPC-D (C24)) | mannosylinositol phosphorylceramide D (C24) [Golgi] + 1-phosphatidyl-1D-myo-inositol (1-18:1, 2-18:1) [Golgi membrane] => inositol phosphomannosylinositol phosphoceramide D (C24) [Golgi] + diglyceride (1-18:1, 2-18:1) [Golgi membrane] + fwd efficiency r_3419_enzyme [cytoplasm] | several | 2.-.-.- | IPT1 | 18296751, 9368028
r_0755_iso2: MIPC synthase (iso2) | GDP-alpha-D-mannose [Golgi] + inositol-P-ceramide D (C24) [Golgi] => GDP [Golgi] + H+ [Golgi] + mannosylinositol phosphorylceramide D (C24) [Golgi] + fwd efficiency r_0755_iso2_enzyme [cytoplasm] | several | 2.-.-.-, 2.4.-.- | CSG2 and SUR1 | 12954640, 18296751
r_3493: IPC synthase (PI (1-16:1, 2-16:1) ceramide-4 (C24)) | ceramide-4 (C24) [Golgi] + 1-phosphatidyl-1D-myo-inositol (1-16:1, 2-16:1) [Golgi membrane] => inositol-P-ceramide D (C24) [Golgi] + diglyceride (1-16:1, 2-16:1) [Golgi membrane] + fwd efficiency r_3493_enzyme [cytoplasm] | several | 2.-.-.- | KEI1 and AUR1 | 18296751, 9092515
r_3494: IPC synthase (PI (1-18:0, 2-16:1) ceramide-4 (C24)) | ceramide-4 (C24) [Golgi] + 1-phosphatidyl-1D-myo-inositol (1-18:0, 2-16:1) [Golgi membrane] => inositol-P-ceramide D (C24) [Golgi] + diglyceride (1-18:0, 2-16:1) [Golgi membrane] + fwd efficiency r_3494_enzyme [cytoplasm] | several | 2.-.-.- | KEI1 and AUR1 | 18296751, 9092515
r_3495: IPC synthase (PI (1-18:1, 2-16:1) ceramide-4 (C24)) | ceramide-4 (C24) [Golgi] + 1-phosphatidyl-1D-myo-inositol (1-18:1, 2-16:1) [Golgi membrane] => inositol-P-ceramide D (C24) [Golgi] + diglyceride (1-18:1, 2-16:1) [Golgi membrane] + fwd efficiency r_3495_enzyme [cytoplasm] | several | 2.-.-.- | KEI1 and AUR1 | 18296751, 9092515
r_3496: IPC synthase (PI (1-16:0, 2-18:1) ceramide-4 (C24)) | ceramide-4 (C24) [Golgi] + 1-phosphatidyl-1D-myo-inositol (1-16:0, 2-18:1) [Golgi membrane] => inositol-P-ceramide D (C24) [Golgi] + diglyceride (1-16:0, 2-18:1) [Golgi membrane] + fwd efficiency r_3496_enzyme [cytoplasm] | several | 2.-.-.- | KEI1 and AUR1 | 18296751, 9092515
r_3497: IPC synthase (PI (1-16:1, 2-18:1) ceramide-4 (C24)) | ceramide-4 (C24) [Golgi] + 1-phosphatidyl-1D-myo-inositol (1-16:1, 2-18:1) [Golgi membrane] => inositol-P-ceramide D (C24) [Golgi] + diglyceride (1-16:1, 2-18:1) [Golgi membrane] + fwd efficiency r_3497_enzyme [cytoplasm] | several | 2.-.-.- | KEI1 and AUR1 | 18296751, 9092515
r_3498: IPC synthase (PI (1-18:0, 2-18:1) ceramide-4 (C24)) | ceramide-4 (C24) [Golgi] + 1-phosphatidyl-1D-myo-inositol (1-18:0, 2-18:1) [Golgi membrane] => inositol-P-ceramide D (C24) [Golgi] + diglyceride (1-18:0, 2-18:1) [Golgi membrane] + fwd efficiency r_3498_enzyme [cytoplasm] | several | 2.-.-.- | KEI1 and AUR1 | 18296751, 9092515
r_3499: IPC synthase (PI (1-18:1, 2-18:1) ceramide-4 (C24)) | ceramide-4 (C24) [Golgi] + 1-phosphatidyl-1D-myo-inositol (1-18:1, 2-18:1) [Golgi membrane] => inositol-P-ceramide D (C24) [Golgi] + diglyceride (1-18:1, 2-18:1) [Golgi membrane] + fwd efficiency r_3499_enzyme [cytoplasm] | several | 2.-.-.- | KEI1 and AUR1 | 18296751, 9092515
r_3500: IPC synthase (PI (1-16:0, 2-16:1) ceramide-4 (C26)) | ceramide-4 (C26) [Golgi] + 1-phosphatidyl-1D-myo-inositol (1-16:0, 2-16:1) [Golgi membrane] => inositol-P-ceramide D (C26) [Golgi] + diglyceride (1-16:0, 2-16:1) [Golgi membrane] + fwd efficiency r_3500_enzyme [cytoplasm] | several | 2.-.-.- | KEI1 and AUR1 | 18296751, 9092515
r_0756_iso1: MIPC synthase (iso1) | GDP-alpha-D-mannose [Golgi] + inositol-P-ceramide D (C26) [Golgi] => GDP [Golgi] + H+ [Golgi] + mannosylinositol phosphorylceramide D (C26) [Golgi] + fwd efficiency r_0756_iso1_enzyme [cytoplasm] | several | 2.-.-.-, 2.4.-.- | CSG2 and CSH1 | 12954640, 18296751
r_3420: inositolphosphotransferase (PI (1-16:0, 2-16:1) MIPC-D (C26)) | mannosylinositol phosphorylceramide D (C26) [Golgi] + 1-phosphatidyl-1D-myo-inositol (1-16:0, 2-16:1) [Golgi membrane] => inositol phosphomannosylinositol phosphoceramide D (C26) [Golgi] + diglyceride (1-16:0, 2-16:1) [Golgi membrane] + fwd efficiency r_3420_enzyme [cytoplasm] | several | 2.-.-.- | IPT1 | 18296751, 9368028
r_3421: inositolphosphotransferase (PI (1-16:1, 2-16:1) MIPC-D (C26)) | mannosylinositol phosphorylceramide D (C26) [Golgi] + 1-phosphatidyl-1D-myo-inositol (1-16:1, 2-16:1) [Golgi membrane] => inositol phosphomannosylinositol phosphoceramide D (C26) [Golgi] + diglyceride (1-16:1, 2-16:1) [Golgi membrane] + fwd efficiency r_3421_enzyme [cytoplasm] | several | 2.-.-.- | IPT1 | 18296751, 9368028
r_3422: inositolphosphotransferase (PI (1-18:0, 2-16:1) MIPC-D (C26)) | mannosylinositol phosphorylceramide D (C26) [Golgi] + 1-phosphatidyl-1D-myo-inositol (1-18:0, 2-16:1) [Golgi membrane] => inositol phosphomannosylinositol phosphoceramide D (C26) [Golgi] + diglyceride (1-18:0, 2-16:1) [Golgi membrane] + fwd efficiency r_3422_enzyme [cytoplasm] | several | 2.-.-.- | IPT1 | 18296751, 9368028
r_3423: inositolphosphotransferase (PI (1-18:1, 2-16:1) MIPC-D (C26)) | mannosylinositol phosphorylceramide D (C26) [Golgi] + 1-phosphatidyl-1D-myo-inositol (1-18:1, 2-16:1) [Golgi membrane] => inositol phosphomannosylinositol phosphoceramide D (C26) [Golgi] + diglyceride (1-18:1, 2-16:1) [Golgi membrane] + fwd efficiency r_3423_enzyme [cytoplasm] | several | 2.-.-.- | IPT1 | 18296751, 9368028
r_3424: inositolphosphotransferase (PI (1-16:0, 2-18:1) MIPC-D (C26)) | mannosylinositol phosphorylceramide D (C26) [Golgi] + 1-phosphatidyl-1D-myo-inositol (1-16:0, 2-18:1) [Golgi membrane] => inositol phosphomannosylinositol phosphoceramide D (C26) [Golgi] + diglyceride (1-16:0, 2-18:1) [Golgi membrane] + fwd efficiency r_3424_enzyme [cytoplasm] | several | 2.-.-.- | IPT1 | 18296751, 9368028
r_3425: inositolphosphotransferase (PI (1-16:1, 2-18:1) MIPC-D (C26)) | mannosylinositol phosphorylceramide D (C26) [Golgi] + 1-phosphatidyl-1D-myo-inositol (1-16:1, 2-18:1) [Golgi membrane] => inositol phosphomannosylinositol phosphoceramide D (C26) [Golgi] + diglyceride (1-16:1, 2-18:1) [Golgi membrane] + fwd efficiency r_3425_enzyme [cytoplasm] | several | 2.-.-.- | IPT1 | 18296751, 9368028
r_3426: inositolphosphotransferase (PI (1-18:0, 2-18:1) MIPC-D (C26)) | mannosylinositol phosphorylceramide D (C26) [Golgi] + 1-phosphatidyl-1D-myo-inositol (1-18:0, 2-18:1) [Golgi membrane] => inositol phosphomannosylinositol phosphoceramide D (C26) [Golgi] + diglyceride (1-18:0, 2-18:1) [Golgi membrane] + fwd efficiency r_3426_enzyme [cytoplasm] | several | 2.-.-.- | IPT1 | 18296751, 9368028
r_3427: inositolphosphotransferase (PI (1-18:1, 2-18:1) MIPC-D (C26)) | mannosylinositol phosphorylceramide D (C26) [Golgi] + 1-phosphatidyl-1D-myo-inositol (1-18:1, 2-18:1) [Golgi membrane] => inositol phosphomannosylinositol phosphoceramide D (C26) [Golgi] + diglyceride (1-18:1, 2-18:1) [Golgi membrane] + fwd efficiency r_3427_enzyme [cytoplasm] | several | 2.-.-.- | IPT1 | 18296751, 9368028
r_0756_iso2: MIPC synthase (iso2) | GDP-alpha-D-mannose [Golgi] + inositol-P-ceramide D (C26) [Golgi] => GDP [Golgi] + H+ [Golgi] + mannosylinositol phosphorylceramide D (C26) [Golgi] + fwd efficiency r_0756_iso2_enzyme [cytoplasm] | several | 2.-.-.-, 2.4.-.- | CSG2 and SUR1 | 12954640, 18296751
r_3501: IPC synthase (PI (1-16:1, 2-16:1) ceramide-4 (C26)) | ceramide-4 (C26) [Golgi] + 1-phosphatidyl-1D-myo-inositol (1-16:1, 2-16:1) [Golgi membrane] => inositol-P-ceramide D (C26) [Golgi] + diglyceride (1-16:1, 2-16:1) [Golgi membrane] + fwd efficiency r_3501_enzyme [cytoplasm] | several | 2.-.-.- | KEI1 and AUR1 | 18296751, 9092515
r_3502: IPC synthase (PI (1-18:0, 2-16:1) ceramide-4 (C26)) | ceramide-4 (C26) [Golgi] + 1-phosphatidyl-1D-myo-inositol (1-18:0, 2-16:1) [Golgi membrane] => inositol-P-ceramide D (C26) [Golgi] + diglyceride (1-18:0, 2-16:1) [Golgi membrane] + fwd efficiency r_3502_enzyme [cytoplasm] | several | 2.-.-.- | KEI1 and AUR1 | 18296751, 9092515
r_3503: IPC synthase (PI (1-18:1, 2-16:1) ceramide-4 (C26)) | ceramide-4 (C26) [Golgi] + 1-phosphatidyl-1D-myo-inositol (1-18:1, 2-16:1) [Golgi membrane] => inositol-P-ceramide D (C26) [Golgi] + diglyceride (1-18:1, 2-16:1) [Golgi membrane] + fwd efficiency r_3503_enzyme [cytoplasm] | several | 2.-.-.- | KEI1 and AUR1 | 18296751, 9092515
r_3504: IPC synthase (PI (1-16:0, 2-18:1) ceramide-4 (C26)) | ceramide-4 (C26) [Golgi] + 1-phosphatidyl-1D-myo-inositol (1-16:0, 2-18:1) [Golgi membrane] => inositol-P-ceramide D (C26) [Golgi] + diglyceride (1-16:0, 2-18:1) [Golgi membrane] + fwd efficiency r_3504_enzyme [cytoplasm] | several | 2.-.-.- | KEI1 and AUR1 | 18296751, 9092515
r_3505: IPC synthase (PI (1-16:1, 2-18:1) ceramide-4 (C26)) | ceramide-4 (C26) [Golgi] + 1-phosphatidyl-1D-myo-inositol (1-16:1, 2-18:1) [Golgi membrane] => inositol-P-ceramide D (C26) [Golgi] + diglyceride (1-16:1, 2-18:1) [Golgi membrane] + fwd efficiency r_3505_enzyme [cytoplasm] | several | 2.-.-.- | KEI1 and AUR1 | 18296751, 9092515
r_3506: IPC synthase (PI (1-18:0, 2-18:1) ceramide-4 (C26)) | ceramide-4 (C26) [Golgi] + 1-phosphatidyl-1D-myo-inositol (1-18:0, 2-18:1) [Golgi membrane] => inositol-P-ceramide D (C26) [Golgi] + diglyceride (1-18:0, 2-18:1) [Golgi membrane] + fwd efficiency r_3506_enzyme [cytoplasm] | several | 2.-.-.- | KEI1 and AUR1 | 18296751, 9092515
r_3507: IPC synthase (PI (1-18:1, 2-18:1) ceramide-4 (C26)) | ceramide-4 (C26) [Golgi] + 1-phosphatidyl-1D-myo-inositol (1-18:1, 2-18:1) [Golgi membrane] => inositol-P-ceramide D (C26) [Golgi] + diglyceride (1-18:1, 2-18:1) [Golgi membrane] + fwd efficiency r_3507_enzyme [cytoplasm] | several | 2.-.-.- | KEI1 and AUR1 | 18296751, 9092515